A KEGG organism pathway
Organism: Mycoplasma putrefaciens Mput9231 (Prokaryotes > Bacteria > Mycoplasmatota > Mycoplasma)
Projected from a reference pathway through KEGG orthologs, so not all of it need apply to this organism.
Only part of this genome's gene assignments is listed here.

Reactions:
Propanoyl phosphate <=> Propanoyl-CoA. Propanoyl-CoA + Orthophosphate <=> Propanoyl phosphate + CoA (R00921, EC 2.3.1.8). Catalysed by phosphate acetyltransferase: pta (MPUT9231_1660).
Enzyme N6-(dihydrolipoyl)lysine => Enzyme N6-(lipoyl)lysine. Enzyme N6-(dihydrolipoyl)lysine + NAD+ <=> Enzyme N6-(lipoyl)lysine + NADH + H+ (R07618, EC 1.8.1.4). Catalysed by dihydrolipoyl dehydrogenase: pdhD-1 (MPUT9231_1570), pdhD-2 (MPUT9231_1650).
Propanoate <=> Propanoyl phosphate. ATP + Propanoate <=> ADP + Propanoyl phosphate (R01353, EC 2.7.2.1). Catalysed by acetate kinase: ackA (MPUT9231_1670).
2-Hydroxybutanoic acid <=> 2-Oxobutanoate. 2-Hydroxybutanoic acid + NAD+ <=> 2-Oxobutanoate + NADH + H+ (R01000, EC 1.1.1.27). Catalysed by L-lactate dehydrogenase: ldh (MPUT9231_7060).

This pathway is Propanoate metabolism - Mycoplasma putrefaciens Mput9231.
KEGG pathway mput00640
Class: Metabolism > Carbohydrate metabolism
